One subsystem of 818.23 (emmamglass/PATHGENN), a genome-scale metabolic model of Bacteroides thetaiotaomicron: 21 reactions and 26 genes.
The model file names no subsystems; reactions are grouped by the subsystem or pathway that their identifiers have in BiGG, VMH, KEGG or MetaCyc, so a group may be only a fragment of its pathway.
Gene identifiers with a prefix, such as lpl:lp_3556, appear to be sequence matches in KEGG and can belong to other species.

- alpha-D-Ribulose + ATP ⇌ D-Ribulose5-phosphate + ADP + H+ in the cytosol. ATP:D-ribulose 5-phosphotransferase (EC 2.7.1.16), encoded by lpl:lp_3556.
- NADP + Ribitol 5-phosphate ⇌ NADPH + H+ + D-Ribulose5-phosphate in the cytosol. D-Ribitol-5-phosphate:NADP+ 2-oxidoreductase (EC 1.1.1.137, 1.1.1.405), encoded by bth:BT_1651.
- Xylitol + NAD ⇌ D-Lyxulose + NADH + H+ in the cytosol. 2,3-cis-polyol(DPN) dehydrogenase (C3-5) (EC 1.1.1.9), encoded by fpla:A4U99_17895 or pbs:Plabr_2347.
- ATP + D-Lyxulose ⇌ D-Xylulose5-phosphate + ADP + H+ in the cytosol. Xylulokinase (EC 2.7.1.17), encoded by btho:Btheta7330_03673 or bth:BT_0792.
- L-ribulose-5-phosphate ⇌ D-Xylulose5-phosphate in the cytosol. L-ribulose-5-phosphate 4-epimerase (EC 5.1.3.4), encoded by myr:MYRA21_3191 or bth:BT_0353.
- alpha-D-Xylose ⇌ D-Lyxulose in the cytosol. D-xylose aldose-ketose-isomerase (EC 5.3.1.5), encoded by btho:Btheta7330_02416.
- 4-(4-Deoxy-alpha-D-gluc-4-enuronosyl)-D-galacturonate → 2 5-Dehydro-4-deoxy-D-glucuronate in the cytosol. 4-(4-Deoxy-Alpha-D-Galact-4-Enuronosyl)-D-Galacturonate Lyase (EC 4.2.2.6), encoded by gba:J421_5650.
- 5-Dehydro-4-deoxy-D-glucuronate ⇌ 2,5-Diketo-3-deoxy-D-gluconate in the cytosol. 5-Dehydro-4-deoxy-D-glucuronate ketol-isomerase (EC 5.3.1.17), encoded by bth:BT_3231 or btho:Btheta7330_04117.
- NAD + 2-keto-3-deoxygluconate ⇌ 2,5-Diketo-3-deoxy-D-gluconate + NADH + H+ in the cytosol. 2-Dehydro-3-deoxy-D-gluconate:NAD+ 5-oxidoreductase (EC 1.1.1.125, 1.1.1.127), encoded by psac:PSM36_3419 or btho:Btheta7330_03233 or cate:C2869_03890.
- L-Lyxulose + ATP ⇌ L-Xylulose 1-phosphate + ADP + H+ in the cytosol. Atp:L-Xylulose 1-Phosphotransferase (EC 2.7.1.5), encoded by bth:BT_3763 or bth:BT_1275.
- L-Xylulose 1-phosphate ⇌ Glycerone-phosphate + Glycolaldehyde in the cytosol. L-Xylulose 1-Phosphate Glycolaldehyde-Lyase (Glycerone-Phosphate-Forming) (EC 4.1.2.19), encoded by bth:BT_3766.
- 2-Dehydro-3-deoxy-D-xylonate ⇌ Pyruvate + Glycolaldehyde in the cytosol. 2-Dehydro-3-Deoxy-D-Pentonate Glycolaldehyde-Lyase (Pyruvate-Forming) (EC 4.1.2.28), encoded by bdo:EL88_07320.
- D-Altronate + NAD ⇌ D-Tagaturonate + NADH + H+ in the cytosol. D-Altronate:NAD+ 3-oxidoreductase (EC 1.1.1.58), encoded by bth:BT_0825.
- galacturonate ⇌ D-Tagaturonate in the cytosol. D-Galacturonate aldose-ketose-isomerase (EC 5.3.1.12), encoded by bth:BT_0823.
- alpha-L-Arabinose ⇌ L-Ribulose in the cytosol. L-Arabinose aldose-ketose-isomerase (EC 5.3.1.4), encoded by bth:BT_0351.
- L-Ribulose + ATP ⇌ L-ribulose-5-phosphate + ADP + H+ in the cytosol. ATP:L-ribulose 5-phosphotransferase (EC 2.7.1.16), encoded by lpl:lp_3556.
- L-ribulose-5-phosphate ⇌ L-Xylulose 5-phosphate in the cytosol. Ribulose Phosphate 3 Epimerase (EC 5.-.-.-, 5.1.3.1, 5.1.3.22), encoded by btho:Btheta7330_02645.
- Ribitol 5-phosphate + CTP ⇌ CDP-ribitol + PPi in the cytosol. CTP:D-ribitol-5-phosphate cytidylyltransferase (EC 2.7.7.40), encoded by bth:BT_1651.
- D-Mannonate → H2O + 2-keto-3-deoxygluconate in the cytosol. D-mannonate hydro-lyase (EC 4.2.1.8), encoded by btho:Btheta7330_01783 or bth:BT_0129.
- D-Altronate → H2O + 2-keto-3-deoxygluconate in the cytosol. D-Altronate Hydro-Lyase (2-Dehydro-3-Deoxy-D-Gluconate-Forming) (EC 4.2.1.7), encoded by bth:BT_0486.
- beta-D-Glucuronic acid ⇌ D-Fructuronate in the cytosol. D-glucuronate aldose-ketose-isomerase (EC 5.3.1.12), encoded by bth:BT_0823.

Genes: lpl:lp_3556, btho:Btheta7330_02645, fpla:A4U99_17895, pbs:Plabr_2347, gba:J421_5650, bth:BT_3231, btho:Btheta7330_04117, btho:Btheta7330_03673, bth:BT_0792, psac:PSM36_3419, btho:Btheta7330_03233, cate:C2869_03890, bth:BT_3763, bth:BT_1275, bth:BT_0825, bth:BT_0351, bth:BT_3766, bth:BT_1651, myr:MYRA21_3191, bth:BT_0353, btho:Btheta7330_02416, btho:Btheta7330_01783, bth:BT_0129, bdo:EL88_07320, bth:BT_0486, bth:BT_0823

Subsystem: Pentose and glucuronate interconversions